The Consensus Genome-Scale Metabolic Model of Yeast (cltorrealba/DC_dFBA_Zenteno): Transport [c, lp]
Organism: Saccharomyces cerevisiae S288C
34 reactions.

1. ergosterol transport
   ergosterol [cytoplasm] <-> ergosterol [lipid particle]
   MetaNetX MNXR97950

2. H+ diffusion
   H+ [cytoplasm] <-> H+ [lipid particle]
   MetaNetX MNXR100765

3. coenzyme A: cytoplasm to LP
   CoA [cytoplasm] <-> CoA [lipid particle]
   Evidence: PMID 22672422
   KEGG R00197; MetaNetX MNXR138960
   Note: MetaNetX ID curated (PR #220)

4. hexadecanoate (n-C16:0) transport, cytoplasm-lipid particle
   palmitate [cytoplasm] <-> palmitate [lipid particle]
   MetaNetX MNXR99101

5. hexadecenoate (n-C16:1) transport, cytoplasm-lipid particle
   palmitoleate [cytoplasm] <-> palmitoleate [lipid particle]

6. octadecanoate (n-C18:0) transport, cytoplasm-lipid particle
   stearate [cytoplasm] <-> stearate [lipid particle]
   MetaNetX MNXR99109

7. octadecenoate (n-C18:1) transport, cytoplasm-lipid particle
   oleate [cytoplasm] <-> oleate [lipid particle]
   MetaNetX MNXR99110

8. lauroyl-CoA transport, cytoplasm-lipid particle
   lauroyl-CoA [cytoplasm] <-> lauroyl-CoA [lipid particle]

9. myristoyl-CoA transport, cytoplasm-lipid particle
   myristoyl-CoA [cytoplasm] <-> myristoyl-CoA [lipid particle]

10. palmitoyl-CoA transport, cytoplasm-lipid particle
   palmitoyl-CoA [cytoplasm] <-> palmitoyl-CoA [lipid particle]
   MetaNetX MNXR103046

11. palmitoleoyl-CoA transport, cytoplasm-lipid particle
   palmitoleoyl-CoA(4-) [cytoplasm] <-> palmitoleoyl-CoA(4-) [lipid particle]

12. stearoyl-CoA transport, cytoplasm-lipid particle
   stearoyl-CoA [cytoplasm] <-> stearoyl-CoA [lipid particle]
   MetaNetX MNXR104598

13. oleoyl-CoA transport, cytoplasm-lipid particle
   oleoyl-CoA [cytoplasm] <-> oleoyl-CoA [lipid particle]
   MetaNetX MNXR128426

14. glycerol 3-phosphate transport, cytoplasm-lipid particle
   glycerol 3-phosphate [cytoplasm] <-> glycerol 3-phosphate [lipid particle]
   MetaNetX MNXR100308

15. dihydroxyacetone phosphate transport, cytoplasm-lipid particle
   dihydroxyacetone phosphate [cytoplasm] <-> dihydroxyacetone phosphate [lipid particle]
   MetaNetX MNXR97366

16. NADPH transport, cytoplasm-lipid particle
   NADPH [cytoplasm] <-> NADPH [lipid particle]
   MetaNetX MNXR101894

17. NADP(+) transport, cytoplasm-lipid particle
   NADP(+) [cytoplasm] <-> NADP(+) [lipid particle]
   MetaNetX MNXR101896

18. ATP transport, cytoplasm-lipid particle
   ATP [cytoplasm] <-> ATP [lipid particle]
   MetaNetX MNXR96140

19. AMP transport, cytoplasm-lipid particle
   AMP [cytoplasm] <-> AMP [lipid particle]
   MetaNetX MNXR95830

20. diphosphate transport, cytoplasm-lipid particle
   diphosphate [cytoplasm] <-> diphosphate [lipid particle]
   MetaNetX MNXR103112

21. diglyceride (1-16:0, 2-16:1) transport, cytoplasm-lipid particle
   diglyceride (1-16:0, 2-16:1) [cytoplasm] <-> diglyceride (1-16:0, 2-16:1) [lipid particle]

22. diglyceride (1-16:1, 2-16:1) transport, cytoplasm-lipid particle
   diglyceride (1-16:1, 2-16:1) [cytoplasm] <-> diglyceride (1-16:1, 2-16:1) [lipid particle]

23. diglyceride (1-18:0, 2-16:1) transport, cytoplasm-lipid particle
   diglyceride (1-18:0, 2-16:1) [cytoplasm] <-> diglyceride (1-18:0, 2-16:1) [lipid particle]

24. diglyceride (1-18:1, 2-16:1) transport, cytoplasm-lipid particle
   diglyceride (1-18:1, 2-16:1) [cytoplasm] <-> diglyceride (1-18:1, 2-16:1) [lipid particle]

25. diglyceride (1-16:0, 2-18:1) transport, cytoplasm-lipid particle
   diglyceride (1-16:0, 2-18:1) [cytoplasm] <-> diglyceride (1-16:0, 2-18:1) [lipid particle]

26. diglyceride (1-16:1, 2-18:1) transport, cytoplasm-lipid particle
   diglyceride (1-16:1, 2-18:1) [cytoplasm] <-> diglyceride (1-16:1, 2-18:1) [lipid particle]

27. diglyceride (1-18:0, 2-18:1) transport, cytoplasm-lipid particle
   diglyceride (1-18:0, 2-18:1) [cytoplasm] <-> diglyceride (1-18:0, 2-18:1) [lipid particle]

28. diglyceride (1-18:1, 2-18:1) transport, cytoplasm-lipid particle
   diglyceride (1-18:1, 2-18:1) [cytoplasm] <-> diglyceride (1-18:1, 2-18:1) [lipid particle]

29. H2O transport, cytoplasm-lipid particle
   H2O [cytoplasm] <-> H2O [lipid particle]
   MetaNetX MNXR98641

30. glycerol transport, lipid particle-cytoplasm
   glycerol [lipid particle] <-> glycerol [cytoplasm]
   MetaNetX MNXR100343

31. docosanoyl-CoA transport, lipid particle-cytoplasm
   docosanoyl-CoA [lipid particle] <-> docosanoyl-CoA [cytoplasm]

32. tetracosanoyl-CoA transport, lipid particle-cytoplasm
   tetracosanoyl-CoA [lipid particle] <-> tetracosanoyl-CoA [cytoplasm]
   MetaNetX MNXR137463

33. hexacosanoyl-CoA transport, lipid particle-cytoplasm
   hexacosanoyl-CoA [lipid particle] <-> hexacosanoyl-CoA [cytoplasm]
   MetaNetX MNXR124347

34. farnesyl diphosphate transport
   farnesyl diphosphate [cytoplasm] <-> farnesyl diphosphate [lipid particle]
   MetaNetX MNXR99646
   Note: added after Gapfilling (PR #185); seed:rxn13290; unknown transporter